One subsystem of metaCyc (sthiele/pyasp), a genome-scale metabolic model of an organism or community that the file does not name: 4 reactions.
The model file names no subsystems; reactions are grouped by the subsystem or pathway that their identifiers have in BiGG, VMH, KEGG or MetaCyc, so a group may be only a fragment of its pathway.

1. L-Histidine ammonia-lyase
   L-histidine: C6H9N3O2 <-> H+: H + ammonia: H3N + urocanate: C6H5N2O2  (CCO-CYTOSOL)

2. 4-imidazolone-5-propanoate amidohydrolase
   H+: H + 4-imidazolone-5-propionate: C6H6N2O3 + H2O: H2O <-> N-formimino-L-glutamate: C6H9N2O4  (CCO-CYTOSOL)

3. N-Formimino-L-glutamate formiminohydrolase
   H2O: H2O + N-formimino-L-glutamate: C6H9N2O4 <-> L-glutamate: C5H8NO4 + formamide: CH3NO  (CCO-CYTOSOL)

4. 4,5-Dihydro-4-oxo-5-imidazolepropanoate hydro-lyase
   urocanate: C6H5N2O2 + H2O: H2O <-> H+: H + 4-imidazolone-5-propionate: C6H6N2O3  (CCO-CYTOSOL)

Subsystem: L-histidine degradation I